Valine  Leucine  and Isoleucine Metabolism in Saccharomyces cerevisiae S288C
Subsystem of OptFlux repository model iMM904, a genome-scale metabolic model of Saccharomyces cerevisiae S288C. It holds 19 reactions and 10 genes.

1. 2 aceto 2 hydroxybutanoate synthase mitochondrial (ACHBSm), EC 4.1.3.18
   2 Oxobutanoate + H + Pyruvate -> S 2 Aceto 2 hydroxybutanoate + CO2  (mitochondria)
   Genes: ILV6 and ILV2

2. ketol acid reductoisomerase 2 Aceto 2 hydroxybutanoate mitochondrial (KARA2im), EC 1.1.1.86
   S 2 Aceto 2 hydroxybutanoate + H + Nicotinamide adenine dinucleotide phosphate reduced -> R 2 3 Dihydroxy 3 methylpentanoate + NADP+  (mitochondria)
   Genes: ILV5

3. dihydroxy acid dehydratase 2 3 dihydroxy 3 methylpentanoate mitochondrial (DHAD2m), EC 4.2.1.9
   R 2 3 Dihydroxy 3 methylpentanoate -> S 3 Methyl 2 oxopentanoate + H2O  (mitochondria)
   Genes: ILV3

4. isoleucine transaminase mitochondrial (ILETAm), EC 2.6.1.42
   2 Oxoglutarate + L Isoleucine <-> S 3 Methyl 2 oxopentanoate + L Glutamate  (mitochondria)
   Genes: BAT1

5. leucine transaminase mitochondrial (LEUTAm), EC 2.6.1.6
   2 Oxoglutarate + L Leucine <-> 4 Methyl 2 oxopentanoate + L Glutamate  (mitochondria)
   Genes: BAT1

6. acetolactate synthase mitochondrial (ACLSm), EC 4.1.3.18
   H + 2 Pyruvate -> S 2 Acetolactate + CO2  (mitochondria)
   Genes: ILV6 and ILV2

7. acetohydroxy acid isomeroreductase mitochondrial (KARA1im), EC 1.1.1.86
   S 2 Acetolactate + H + Nicotinamide adenine dinucleotide phosphate reduced -> R 2 3 Dihydroxy 3 methylbutanoate + NADP+  (mitochondria)
   Genes: ILV5

8. dihydroxy acid dehydratase 2 3 dihydroxy 3 methylbutanoate mitochondrial (DHAD1m), EC 4.2.1.9
   R 2 3 Dihydroxy 3 methylbutanoate -> 3 Methyl 2 oxobutanoate + H2O  (mitochondria)
   Genes: ILV3

9. 2 isopropylmalate synthase mitochondrial (IPPSm), EC 4.1.3.12
   3 Methyl 2 oxobutanoate + Acetyl CoA + H2O -> 3 Carboxy 3 hydroxy 4 methylpentanoate + CoA + H  (mitochondria)
   Genes: LEU4

10. isoleucine transaminase (ILETA), EC 2.6.1.42
   2 Oxoglutarate + L Isoleucine <-> S 3 Methyl 2 oxopentanoate + L Glutamate  (cytosol)
   Genes: BAT2

11. leucine transaminase (LEUTA), EC 2.6.1.6
   2 Oxoglutarate + L Leucine <-> 4 Methyl 2 oxopentanoate + L Glutamate  (cytosol)
   Genes: BAT2

12. valine transaminase (VALTA), EC 2.6.1.42
   2 Oxoglutarate + L Valine <-> 3 Methyl 2 oxobutanoate + L Glutamate  (cytosol)
   Genes: BAT2

13. 2 isopropylmalate synthase (IPPS), EC 4.1.3.12
   3 Methyl 2 oxobutanoate + Acetyl CoA + H2O -> 3 Carboxy 3 hydroxy 4 methylpentanoate + CoA + H  (cytosol)
   Genes: LEU9 or LEU4

14. 2 isopropylmalate hydratase (IPPMIb), EC 4.2.1.33
   2 Isopropylmaleate + H2O <-> 3 Carboxy 3 hydroxy 4 methylpentanoate  (cytosol)
   Genes: LEU1

15. 3 isopropylmalate dehydrogenase (IPMD), EC 1.1.1.85
   3 Carboxy 2 hydroxy 4 methylpentanoate + NAD+ -> 3 Carboxy 4 methyl 2 oxopentanoate + H + Nicotinamide adenine dinucleotide reduced  (cytosol)
   Genes: LEU2

16. 2 Oxo 4 methyl 3 carboxypentanoate decarboxylation (OMCDC), EC 1.1.1.85
   3 Carboxy 4 methyl 2 oxopentanoate + H -> 4 Methyl 2 oxopentanoate + CO2  (cytosol)
   Genes: BAT2

17. 3 isopropylmalate dehydratase (IPPMIa), EC 4.2.1.33
   3 Carboxy 2 hydroxy 4 methylpentanoate <-> 2 Isopropylmaleate + H2O  (cytosol)
   Genes: LEU1

18. 2 oxo 4 methyl 3 carboxypentanoate decarboxylation (OMCDCm), EC 1.1.1.85
   3 Carboxy 4 methyl 2 oxopentanoate + H -> 4 Methyl 2 oxopentanoate + CO2  (mitochondria)
   Genes: BAT1

19. valine transaminase mitochondiral (VALTAim), EC 2.6.1.42
   2 Oxoglutarate + L Valine -> 3 Methyl 2 oxobutanoate + L Glutamate  (mitochondria)
   Genes: BAT1